AGORA2 Helicobacter pylori R32b: Beta-alanine metabolism
Organism: Helicobacter pylori R32b
3 reactions and 4 genes.
Reactions are grouped by the subsystem they have in other AGORA2 strains.

1. Aminobutyraldehyde Dehydrogenase (ABUTD), EC 1.2.1.-, 1.2.1.19, 1.2.1.3
   4-Aminobutanal + H2O + NAD+ -> 4-Aminobutanoate + 2 H+ + NADH  (cytoplasm)
   Genes: OUG_RS08845 or WP_000860915.1

2. Aspartate 1-Decarboxylase (ASP1DC), EC 4.1.1.11, 4.1.1.15
   L-aspartate + H+ -> beta-alanine + CO2  (cytoplasm)
   Genes: 1145112.3.220.peg

3. beta-Alanyl-N(pai)-methyl-L-histidine hydrolase (BAMHH)
   Anserine + H2O <-> 3-Methylhistidine + beta-alanine  (cytoplasm)
   Genes: OUG_RS05645

Genes: OUG_RS08845, WP_000860915.1, 1145112.3.220.peg, OUG_RS05645